blankName (saracardoso/Metabolic_Models): Arachidonic acid metabolism
Organism: Homo sapiens
118 reactions and 107 genes.

- arachidonate + H+ + NADPH + O2 -> 7-HETE + H2O + NADP+ in the cytosol. MAR00931 (EC 1.14.14.1), encoded by CYP3A43 or CYP2D6 or CYP3A5 or CYP2C18 or CYP2E1 or CYP2J2 or CYP19A1 or CYP1B1 or CYP2C9 or CYP2C8 or CYP1A1 or CYP1A2 or CYP4B1 or CYP2U1 or CYP3A4 or CYP3A7 or CYP2C19 or CYP2S1 or CYP4F11 or CYP4Z1 or CYP4F12 or CYP4X1 or CYP4F8 or CYP2B6 or CYP2F1 or CYP2A13 or CYP2A7 or CYP2A6 or CYP3A7-CYP3A51P.
- arachidonate + H+ + NADPH + O2 -> 8-HETE + H2O + NADP+ in the cytosol. MAR00932 (EC 1.14.14.1), encoded by CYP3A43 or CYP2D6 or CYP3A5 or CYP2C18 or CYP2E1 or CYP2J2 or CYP19A1 or CYP1B1 or CYP2C9 or CYP2C8 or CYP1A1 or CYP1A2 or CYP4B1 or CYP2U1 or CYP3A4 or CYP3A7 or CYP2C19 or CYP2S1 or CYP4F11 or CYP4Z1 or CYP4F12 or CYP4X1 or CYP4F8 or CYP2B6 or CYP2F1 or CYP2A13 or CYP2A7 or CYP2A6 or CYP3A7-CYP3A51P.
- arachidonate + H+ + NADPH + O2 -> 9-HETE + H2O + NADP+ in the cytosol. MAR00933 (EC 1.14.14.1), encoded by CYP3A43 or CYP2D6 or CYP3A5 or CYP2C18 or CYP2E1 or CYP2J2 or CYP19A1 or CYP1B1 or CYP2C9 or CYP2C8 or CYP1A1 or CYP1A2 or CYP4B1 or CYP2U1 or CYP3A4 or CYP3A7 or CYP2C19 or CYP2S1 or CYP4F11 or CYP4Z1 or CYP4F12 or CYP4X1 or CYP4F8 or CYP2B6 or CYP2F1 or CYP2A13 or CYP2A7 or CYP2A6 or CYP3A7-CYP3A51P.
- arachidonate + H+ + NADPH + O2 -> 10-HETE + H2O + NADP+ in the cytosol. MAR00934 (EC 1.14.14.1), encoded by CYP3A43 or CYP2D6 or CYP3A5 or CYP2C18 or CYP2E1 or CYP2J2 or CYP19A1 or CYP1B1 or CYP2C9 or CYP2C8 or CYP1A1 or CYP1A2 or CYP4B1 or CYP2U1 or CYP3A4 or CYP3A7 or CYP2C19 or CYP2S1 or CYP4F11 or CYP4Z1 or CYP4F12 or CYP4X1 or CYP4F8 or CYP2B6 or CYP2F1 or CYP2A13 or CYP2A7 or CYP2A6 or CYP3A7-CYP3A51P. Closed in the default model.
- arachidonate + H+ + NADPH + O2 -> 11-HETE + H2O + NADP+ in the cytosol. MAR00935 (EC 1.14.14.1), encoded by CYP3A43 or CYP2D6 or CYP3A5 or CYP2C18 or CYP2E1 or CYP2J2 or CYP19A1 or CYP1B1 or CYP2C9 or CYP2C8 or CYP1A1 or CYP1A2 or CYP4B1 or CYP2U1 or CYP3A4 or CYP3A7 or CYP2C19 or CYP2S1 or CYP4F11 or CYP4Z1 or CYP4F12 or CYP4X1 or CYP4F8 or CYP2B6 or CYP2F1 or CYP2A13 or CYP2A7 or CYP2A6 or CYP3A7-CYP3A51P.
- arachidonate + H+ + NADPH + O2 -> 13-HETE + H2O + NADP+ in the cytosol. MAR00936 (EC 1.14.14.1), encoded by CYP3A43 or CYP2D6 or CYP3A5 or CYP2C18 or CYP2E1 or CYP2J2 or CYP19A1 or CYP1B1 or CYP2C9 or CYP2C8 or CYP1A1 or CYP1A2 or CYP4B1 or CYP2U1 or CYP3A4 or CYP3A7 or CYP2C19 or CYP2S1 or CYP4F11 or CYP4Z1 or CYP4F12 or CYP4X1 or CYP4F8 or CYP2B6 or CYP2F1 or CYP2A13 or CYP2A7 or CYP2A6 or CYP3A7-CYP3A51P.
- arachidonate + H+ + NADPH + O2 -> 16(R)-HETE + H2O + NADP+ in the cytosol. MAR00937 (EC 1.14.14.1), encoded by CYP3A43 or CYP2D6 or CYP3A5 or CYP2C18 or CYP2E1 or CYP2J2 or CYP19A1 or CYP1B1 or CYP2C9 or CYP2C8 or CYP1A1 or CYP1A2 or CYP4B1 or CYP2U1 or CYP3A4 or CYP3A7 or CYP2C19 or CYP2S1 or CYP4F11 or CYP4Z1 or CYP4F12 or CYP4X1 or CYP4F8 or CYP2B6 or CYP2F1 or CYP2A13 or CYP2A7 or CYP2A6.
- arachidonate + H+ + NADPH + O2 -> 17-HETE + H2O + NADP+ in the cytosol. MAR00938 (EC 1.14.14.1), encoded by CYP3A43 or CYP2D6 or CYP3A5 or CYP2C18 or CYP2E1 or CYP2J2 or CYP19A1 or CYP1B1 or CYP2C9 or CYP2C8 or CYP1A1 or CYP1A2 or CYP4B1 or CYP2U1 or CYP3A4 or CYP3A7 or CYP2C19 or CYP2S1 or CYP4F11 or CYP4Z1 or CYP4F12 or CYP4X1 or CYP4F8 or CYP2B6 or CYP2F1 or CYP2A13 or CYP2A7 or CYP2A6 or CYP3A7-CYP3A51P.
- arachidonate + H+ + NADPH + O2 -> 18-HETE + H2O + NADP+ in the cytosol. MAR00939 (EC 1.14.14.1), encoded by CYP3A43 or CYP2D6 or CYP3A5 or CYP2C18 or CYP2E1 or CYP2J2 or CYP19A1 or CYP1B1 or CYP2C9 or CYP2C8 or CYP1A1 or CYP1A2 or CYP4B1 or CYP2U1 or CYP3A4 or CYP3A7 or CYP2C19 or CYP2S1 or CYP4F11 or CYP4Z1 or CYP4F12 or CYP4X1 or CYP4F8 or CYP2B6 or CYP2F1 or CYP2A13 or CYP2A7 or CYP2A6 or CYP3A7-CYP3A51P.
- arachidonate + H+ + NADPH + O2 -> 19(S)-HETE + H2O + NADP+ in the cytosol. MAR00940 (EC 1.14.14.1), encoded by CYP3A43 or CYP2D6 or CYP3A5 or CYP2C18 or CYP2E1 or CYP2J2 or CYP19A1 or CYP1B1 or CYP2C9 or CYP2C8 or CYP1A1 or CYP1A2 or CYP4B1 or CYP2U1 or CYP3A4 or CYP3A7 or CYP2C19 or CYP2S1 or CYP4F11 or CYP4Z1 or CYP4F12 or CYP4X1 or CYP4F8 or CYP2B6 or CYP2F1 or CYP2A13 or CYP2A7 or CYP2A6.
- arachidonate + H+ + NADPH + O2 -> 20-hydroxy-arachidonate + H2O + NADP+ in the cytosol. MAR00941 (EC 1.14.15.3), encoded by CYP4A22 or CYP4A11. Closed in the default model.
- arachidonate + H+ + NADPH + O2 -> 5,6-EET + H2O + NADP+ in the cytosol. MAR00942 (EC 1.14.14.1), encoded by CYP3A43 or CYP2D6 or CYP3A5 or CYP2C18 or CYP2E1 or CYP2J2 or CYP19A1 or CYP1B1 or CYP2C9 or CYP2C8 or CYP1A1 or CYP1A2 or CYP4B1 or CYP2U1 or CYP3A4 or CYP3A7 or CYP2C19 or CYP2S1 or CYP4F11 or CYP4Z1 or CYP4F12 or CYP4X1 or CYP4F8 or CYP2B6 or CYP2F1 or CYP2A13 or CYP2A7 or CYP2A6. Closed in the default model.
- 5,6-EET + H2O -> 5,6-DHET in the cytosol. MAR00945 (EC 3.3.2.9, 3.3.2.10), encoded by EPHX2 or EPHX1.
- arachidonate + FADH2 + O2 -> 5,6-EET + FAD + H2O in the cytosol. MAR00943 (EC 1.14.14.1), encoded by CYP3A43 or CYP2D6 or CYP3A5 or CYP2C18 or CYP2E1 or CYP2J2 or CYP19A1 or CYP1B1 or CYP2C9 or CYP2C8 or CYP1A1 or CYP1A2 or CYP4B1 or CYP2U1 or CYP3A4 or CYP3A7 or CYP2C19 or CYP2S1 or CYP4F11 or CYP4Z1 or CYP4F12 or CYP4X1 or CYP4F8 or CYP2B6 or CYP2F1 or CYP2A13 or CYP2A7 or CYP2A6 or CYP3A7-CYP3A51P. PMID 8651708. Closed in the default model.
- arachidonate + FADH2 + O2 -> 5,6-EET + FAD + H2O in the endoplasmic reticulum. MAR00944 (EC 1.14.14.1), encoded by CYP3A43 or CYP2D6 or CYP3A5 or CYP2C18 or CYP2E1 or CYP2J2 or CYP19A1 or CYP1B1 or CYP2C9 or CYP2C8 or CYP1A1 or CYP1A2 or CYP4B1 or CYP2U1 or CYP3A4 or CYP3A7 or CYP2C19 or CYP2S1 or CYP4F11 or CYP4Z1 or CYP4F12 or CYP4X1 or CYP4F8 or CYP2B6 or CYP2F1 or CYP2A13 or CYP2A7 or CYP2A6 or CYP3A7-CYP3A51P. PMID 8651708.
- arachidonate + H+ + NADPH + O2 -> 8,9-EET + H2O + NADP+ in the cytosol. MAR00946 (EC 1.14.14.1), encoded by CYP3A43 or CYP2D6 or CYP3A5 or CYP2C18 or CYP2E1 or CYP2J2 or CYP19A1 or CYP1B1 or CYP2C9 or CYP2C8 or CYP1A1 or CYP1A2 or CYP4B1 or CYP2U1 or CYP3A4 or CYP3A7 or CYP2C19 or CYP2S1 or CYP4F11 or CYP4Z1 or CYP4F12 or CYP4X1 or CYP4F8 or CYP2B6 or CYP2F1 or CYP2A13 or CYP2A7 or CYP2A6. Closed in the default model.
- 8,9-EET + H2O -> 8,9-DHET in the cytosol. MAR00949 (EC 3.3.2.9, 3.3.2.10), encoded by EPHX2 or EPHX1.
- arachidonate + FADH2 + O2 -> 8,9-EET + FAD + H2O in the cytosol. MAR00947 (EC 1.14.14.1), encoded by CYP3A43 or CYP2D6 or CYP3A5 or CYP2C18 or CYP2E1 or CYP2J2 or CYP19A1 or CYP1B1 or CYP2C9 or CYP2C8 or CYP1A1 or CYP1A2 or CYP4B1 or CYP2U1 or CYP3A4 or CYP3A7 or CYP2C19 or CYP2S1 or CYP4F11 or CYP4Z1 or CYP4F12 or CYP4X1 or CYP4F8 or CYP2B6 or CYP2F1 or CYP2A13 or CYP2A7 or CYP2A6 or CYP3A7-CYP3A51P. PMID 8651708. Closed in the default model.
- arachidonate + FADH2 + O2 -> 8,9-EET + FAD + H2O in the endoplasmic reticulum. MAR00948 (EC 1.14.14.1), encoded by CYP3A43 or CYP2D6 or CYP3A5 or CYP2C18 or CYP2E1 or CYP2J2 or CYP19A1 or CYP1B1 or CYP2C9 or CYP2C8 or CYP1A1 or CYP1A2 or CYP4B1 or CYP2U1 or CYP3A4 or CYP3A7 or CYP2C19 or CYP2S1 or CYP4F11 or CYP4Z1 or CYP4F12 or CYP4X1 or CYP4F8 or CYP2B6 or CYP2F1 or CYP2A13 or CYP2A7 or CYP2A6 or CYP3A7-CYP3A51P. PMID 8651708.
- arachidonate + H+ + NADPH + O2 -> 11,12-EET + H2O + NADP+ in the cytosol. MAR00950 (EC 1.14.14.1), encoded by CYP3A43 or CYP2D6 or CYP3A5 or CYP2C18 or CYP2E1 or CYP2J2 or CYP19A1 or CYP1B1 or CYP2C9 or CYP2C8 or CYP1A1 or CYP1A2 or CYP4B1 or CYP2U1 or CYP3A4 or CYP3A7 or CYP2C19 or CYP2S1 or CYP4F11 or CYP4Z1 or CYP4F12 or CYP4X1 or CYP4F8 or CYP2B6 or CYP2F1 or CYP2A13 or CYP2A7 or CYP2A6. Closed in the default model.
- 11,12-EET + H2O -> 11,12-DHET in the cytosol. MAR00953 (EC 3.3.2.9, 3.3.2.10), encoded by EPHX2 or EPHX1.
- 11,12-EET + ATP + CoA + 2 H2O + NAD+ + O2 -> 9,10-epoxy-(6Z,12Z)-octadecadienoic acid + acetyl-CoA + AMP + H2O2 + NADH + PPi in the cytosol. MAR01065 (EC 1.1.1.35, 1.3.3.6, 2.3.1.154, 2.3.1.16, 3.1.2.2, 4.2.1.17, 5.1.99.4, 6.2.1.-), encoded by ACAA1 or HSD17B10 or HADHA or ACOX3 or ACOT7 or ACOT8 or ACOT2 or ECHS1 or SLC27A1 or HSD17B4 or BAAT or HADHB or HADH or SLC27A2 or SLC27A3 or AASDH or ACOX1 or ACSF2 or SLC27A4 or ACAA2 or ACSF3 or ACOT4 or ACOT1 or AMACR.
- 9,10-epoxy-(6Z,12Z)-octadecadienoic acid + ATP + CoA + 2 H2O + NAD+ + O2 -> 7,8-epoxy-(4Z,10Z)-hexadecadienoic acid + acetyl-CoA + AMP + 2 H+ + H2O2 + NADH + PPi in the cytosol. MAR01066 (EC 1.1.1.35, 1.3.3.6, 2.3.1.154, 2.3.1.16, 3.1.2.2, 4.2.1.17, 5.1.99.4, 6.2.1.-), encoded by ACAA1 or HSD17B10 or HADHA or ACOX3 or ACOT7 or ACOT8 or ACOT2 or ECHS1 or SLC27A1 or HSD17B4 or BAAT or HADHB or HADH or SLC27A2 or SLC27A3 or AASDH or ACOX1 or ACSF2 or SLC27A4 or ACAA2 or ACSF3 or ACOT4 or ACOT1 or AMACR.
- 7,8-epoxy-(4Z,10Z)-hexadecadienoic acid + ATP + CoA + 2 H2O + NAD+ + O2 -> 5,6-epoxy-(8Z)-tetradecenoic acid + acetyl-CoA + AMP + H2O2 + NADH + PPi in the cytosol. MAR01067 (EC 1.1.1.35, 1.3.3.6, 2.3.1.154, 2.3.1.16, 3.1.2.2, 4.2.1.17, 5.1.99.4, 6.2.1.-), encoded by ACAA1 or HSD17B10 or HADHA or ACOX3 or ACOT7 or ACOT8 or ACOT2 or ECHS1 or SLC27A1 or HSD17B4 or BAAT or HADHB or HADH or SLC27A2 or SLC27A3 or AASDH or ACOX1 or ACSF2 or SLC27A4 or ACAA2 or ACSF3 or ACOT4 or ACOT1 or AMACR.
- arachidonate + FADH2 + O2 -> 11,12-EET + FAD + H2O in the cytosol. MAR00951 (EC 1.14.14.1), encoded by CYP3A43 or CYP2D6 or CYP3A5 or CYP2C18 or CYP2E1 or CYP2J2 or CYP19A1 or CYP1B1 or CYP2C9 or CYP2C8 or CYP1A1 or CYP1A2 or CYP4B1 or CYP2U1 or CYP3A4 or CYP3A7 or CYP2C19 or CYP2S1 or CYP4F11 or CYP4Z1 or CYP4F12 or CYP4X1 or CYP4F8 or CYP2B6 or CYP2F1 or CYP2A13 or CYP2A7 or CYP2A6 or CYP3A7-CYP3A51P. PMID 8651708.
- arachidonate + H+ + NADPH + O2 -> 14,15-EET + H2O + NADP+ in the cytosol. MAR00954 (EC 1.14.14.1), encoded by CYP3A43 or CYP2D6 or CYP3A5 or CYP2C18 or CYP2E1 or CYP2J2 or CYP19A1 or CYP1B1 or CYP2C9 or CYP2C8 or CYP1A1 or CYP1A2 or CYP4B1 or CYP2U1 or CYP3A4 or CYP3A7 or CYP2C19 or CYP2S1 or CYP4F11 or CYP4Z1 or CYP4F12 or CYP4X1 or CYP4F8 or CYP2B6 or CYP2F1 or CYP2A13 or CYP2A7 or CYP2A6. Closed in the default model.
- 14,15-EET + H2O -> 14,15-DHET in the cytosol. MAR00957 (EC 3.3.2.9, 3.3.2.10), encoded by EPHX2 or EPHX1.
- 14,15-EET + ATP + CoA + 2 H2O + NAD+ + O2 -> 12,13-epoxy-(6Z,9Z)-octadecadienoic acid + acetyl-CoA + AMP + H2O2 + NADH + PPi in the cytosol. MAR01068 (EC 1.1.1.35, 1.3.3.6, 2.3.1.154, 2.3.1.16, 3.1.2.2, 4.2.1.17, 5.1.99.4, 6.2.1.-), encoded by ACAA1 or HSD17B10 or HADHA or ACOX3 or ACOT7 or ACOT8 or ACOT2 or ECHS1 or SLC27A1 or HSD17B4 or BAAT or HADHB or HADH or SLC27A2 or SLC27A3 or AASDH or ACOX1 or ACSF2 or SLC27A4 or ACAA2 or ACSF3 or ACOT4 or ACOT1 or AMACR.
- 12,13-epoxy-(6Z,9Z)-octadecadienoic acid + ATP + CoA + 2 H2O + NAD+ + O2 -> 10,11-epoxy-(4Z,7Z)-hexadecadienoic acid + acetyl-CoA + AMP + 2 H+ + H2O2 + NADH + PPi in the cytosol. MAR01069 (EC 1.1.1.35, 1.3.3.6, 2.3.1.154, 2.3.1.16, 3.1.2.2, 4.2.1.17, 5.1.99.4, 6.2.1.-), encoded by ACAA1 or HSD17B10 or HADHA or ACOX3 or ACOT7 or ACOT8 or ACOT2 or ECHS1 or SLC27A1 or HSD17B4 or BAAT or HADHB or HADH or SLC27A2 or SLC27A3 or AASDH or ACOX1 or ACSF2 or SLC27A4 or ACAA2 or ACSF3 or ACOT4 or ACOT1 or AMACR.
- 10,11-epoxy-(4Z,7Z)-hexadecadienoic acid + ATP + CoA + H+ + 2 H2O + NAD+ + O2 -> 8,9-epoxy-(5Z)-tetradecenoic acid + acetyl-CoA + AMP + H2O2 + NADH + PPi in the cytosol. MAR01070 (EC 1.1.1.35, 1.3.3.6, 2.3.1.154, 2.3.1.16, 3.1.2.2, 4.2.1.17, 5.1.99.4, 6.2.1.-), encoded by ACAA1 or HSD17B10 or HADHA or ACOX3 or ACOT7 or ACOT8 or ACOT2 or ECHS1 or SLC27A1 or HSD17B4 or BAAT or HADHB or HADH or SLC27A2 or SLC27A3 or AASDH or ACOX1 or ACSF2 or SLC27A4 or ACAA2 or ACSF3 or ACOT4 or ACOT1 or AMACR.
- arachidonate + FADH2 + O2 -> 14,15-EET + FAD + H2O in the cytosol. MAR00955 (EC 1.14.14.1), encoded by CYP3A43 or CYP2D6 or CYP3A5 or CYP2C18 or CYP2E1 or CYP2J2 or CYP19A1 or CYP1B1 or CYP2C9 or CYP2C8 or CYP1A1 or CYP1A2 or CYP4B1 or CYP2U1 or CYP3A4 or CYP3A7 or CYP2C19 or CYP2S1 or CYP4F11 or CYP4Z1 or CYP4F12 or CYP4X1 or CYP4F8 or CYP2B6 or CYP2F1 or CYP2A13 or CYP2A7 or CYP2A6 or CYP3A7-CYP3A51P. PMID 8651708. Closed in the default model.
- arachidonate + FADH2 + O2 -> 14,15-EET + FAD + H2O in the endoplasmic reticulum. MAR00956 (EC 1.14.14.1), encoded by CYP3A43 or CYP2D6 or CYP3A5 or CYP2C18 or CYP2E1 or CYP2J2 or CYP19A1 or CYP1B1 or CYP2C9 or CYP2C8 or CYP1A1 or CYP1A2 or CYP4B1 or CYP2U1 or CYP3A4 or CYP3A7 or CYP2C19 or CYP2S1 or CYP4F11 or CYP4Z1 or CYP4F12 or CYP4X1 or CYP4F8 or CYP2B6 or CYP2F1 or CYP2A13 or CYP2A7 or CYP2A6 or CYP3A7-CYP3A51P. PMID 8651708.
- arachidonate + O2 -> 5(S)-HPETE in the cytosol. MAR00958 (EC 1.13.11.34), encoded by ALOX5. PMID 3118366, 3164719, 3006030. Closed in the default model.
- 5(S)-HPETE -> H2O + leukotriene A4 in the cytosol. MAR00959 (EC 1.13.11.34), encoded by ALOX5. PMID 3164719, 3118366, 3006030. Closed in the default model.
- 5(S)-HPETE + 2 GSH -> 5(S)-HETE + GSSG + H2O in the cytosol. MAR00960 (EC 1.11.1.9), encoded by GPX7 or PRDX6 or GPX8 or GPX4 or GPX2 or GPX6 or GPX3 or GPX5 or GPX1. Closed in the default model.
- 5(S)-HETE + 2 H+ + O2 -> H2O + leukotriene B4 in the cytosol. MAR00961 (EC 1.13.11.31), encoded by ALOX12. PMID 1326548, 7929234. Closed in the default model.
- leukotriene B4 + NADP+ <-> 5-oxo-12-HETE + H+ + NADPH in the cytosol. Carbonyl Reductase (NADPH) (EC 1.1.1.184), encoded by CBR1 or CBR3. PMID 1326548, 7929234.
- 5-oxo-12-HETE <-> 5-oxo-6-trans-LTB4 in the cytosol. MAR00979, no gene assigned. PMID 1326548, 7929234.
- 5,12-DiHETE + NADP+ <-> 5-oxo-12-HETE + H+ + NADPH in the cytosol. MAR00980 (EC 1.1.1.184), encoded by DHRS4 or CBR1 or CBR3. PMID 7929234, 1326548.
- H+ + leukotriene B4 + NADPH + O2 -> 5,12,20-TriHETE + H2O + NADP+ in the cytosol. Leukotriene-B4 20-Monooxygenase (EC 1.14.13.30), no gene assigned. PMID 10224163, 2377602, 9837935. Closed in the default model.
- 5(S)-HETE + H+ + NADPH + O2 -> 20-hydroxy-5S-HETE + H2O + NADP+ in the cytosol. MAR00969 (EC 1.14.13.30), encoded by CYP4F11 or CYP4F22 or CYP4F2 or CYP4F8 or CYP4F3. PMID 7929234, 1326548.
- 5(S)-HETE + 2 H+ + O2 -> 5,15-DiHETE + H2O in the cytosol. MAR00971 (EC 1.13.11.34), encoded by ALOX5. PMID 1326548, 7929234.
- 5(S)-HETE + NADP+ <-> 5-oxo-ETE + H+ + NADPH in the cytosol. MAR00973 (EC 1.1.1.184), encoded by DHRS4 or CBR1 or CBR3. PMID 1326548, 7929234.
- 5-oxo-ETE + 2 H+ + O2 -> 5-oxo-12-HETE + H2O in the cytosol. MAR00976 (EC 1.13.11.31), encoded by ALOX12. PMID 7929234, 1326548. Closed in the default model.
- 2 5-oxo-ETE + O2 -> 2 5-oxo-12-HETE in the cytosol. Arachidonate 12-Lipoxygenase (EC 1.13.11.31), encoded by ALOX12. PMID 1326548, 7929234.
- 5(S)-HPETE + 2 GSH -> 5(S)-HETE + GSSG + H2O in the mitochondria. MAR00963 (EC 1.11.1.9), encoded by GPX7 or PRDX6 or GPX8 or GPX4 or GPX2 or GPX6 or GPX3 or GPX5 or GPX1.
- 5(S)-HETE + 2 H+ + O2 -> H2O + leukotriene B4 in the mitochondria. MAR00964 (EC 1.13.11.31), encoded by ALOX12. PMID 1326548, 7929234. Closed in the default model.
- leukotriene B4 + NADP+ <-> H+ + NADPH + 5-oxo-12-HETE in the mitochondria. Carbonyl Reductase (NADPH) (EC 1.1.1.184), encoded by DHRS4. PMID 1326548, 7929234.
- 5(S)-HETE + NADP+ <-> H+ + NADPH + 5-oxo-ETE in the mitochondria. Carbonyl Reductase (NADPH) (EC 1.1.1.184), encoded by DHRS4. PMID 1326548, 7929234.
- O2 + 2 5-oxo-ETE -> 2 5-oxo-12-HETE in the mitochondria. Arachidonate 12-Lipoxygenase (EC 1.13.11.31), no gene assigned. PMID 1326548, 7929234.
- 5(S)-HETE + 2 H+ + O2 -> H2O + leukotriene B4 in the endoplasmic reticulum. MAR00967 (EC 1.13.11.31), encoded by ALOX12. PMID 1326548, 7929234. Closed in the default model.
- 5,12-DiHETE + H+ + NADPH + O2 -> 5,12,20-TriHETE + H2O + NADP+ in the cytosol. MAR00981 (EC 1.14.13.30), encoded by CYP4F11 or CYP4F22 or CYP4F2 or CYP4F8 or CYP4F3. PMID 9837935, 2377602, 10224163.
- arachidonate + O2 -> 15(S)-HPETE in the cytosol. MAR00983 (EC 1.13.11.33), encoded by ALOX15 or ALOX15B. Closed in the default model.
- 15(S)-HPETE <-> 15H-11,12-EETA in the cytosol. MAR00991 (EC 1.14.14.1), encoded by CYP3A43 or CYP2D6 or CYP3A5 or CYP2C18 or CYP2E1 or CYP2J2 or CYP19A1 or CYP1B1 or CYP2C9 or CYP2C8 or CYP1A1 or CYP1A2 or CYP4B1 or CYP2U1 or CYP3A4 or CYP3A7 or CYP2C19 or CYP2S1 or CYP4F11 or CYP4Z1 or CYP4F12 or CYP4X1 or CYP4F8 or CYP2B6 or CYP2F1 or CYP2A13 or CYP2A7 or CYP2A6.
- 11,12,15-THETA <-> 15H-11,12-EETA + H2O in the cytosol. MAR00992 (EC 1.14.14.1), encoded by CYP3A43 or CYP2D6 or CYP3A5 or CYP2C18 or CYP2E1 or CYP2J2 or CYP19A1 or CYP1B1 or CYP2C9 or CYP2C8 or CYP1A1 or CYP1A2 or CYP4B1 or CYP2U1 or CYP3A4 or CYP3A7 or CYP2C19 or CYP2S1 or CYP4F11 or CYP4Z1 or CYP4F12 or CYP4X1 or CYP4F8 or CYP2B6 or CYP2F1 or CYP2A13 or CYP2A7 or CYP2A6.
- 11h-14,15-EETA <-> 15(S)-HPETE in the cytosol. MAR00993 (EC 1.14.14.1), encoded by CYP3A43 or CYP2D6 or CYP3A5 or CYP2C18 or CYP2E1 or CYP2J2 or CYP19A1 or CYP1B1 or CYP2C9 or CYP2C8 or CYP1A1 or CYP1A2 or CYP4B1 or CYP2U1 or CYP3A4 or CYP3A7 or CYP2C19 or CYP2S1 or CYP4F11 or CYP4Z1 or CYP4F12 or CYP4X1 or CYP4F8 or CYP2B6 or CYP2F1 or CYP2A13 or CYP2A7 or CYP2A6.
- 14,15-DiHETE <-> 15(S)-HPETE in the cytosol. MAR01010 (EC 1.13.11.31), encoded by ALOX12. PMID 10224163.
- 15(S)-HPETE + O2 -> 5,6-epoxytetraene + H2O2 in the cytosol. MAR01015 (EC 1.13.11.34), encoded by ALOX5. PMID 9870464, 11323741. Closed in the default model.
- 5,6-epoxytetraene + H2O -> lipoxin B4 in the cytosol. MAR01020 (EC 3.3.2.9, 3.3.2.10), encoded by EPHX2 or EPHX1. PMID 11323741, 9870464. Closed in the default model.
- 5,6-epoxytetraene + H2O <-> lipoxin A4 in the cytosol. MAR01025 (EC 3.3.2.9, 3.3.2.10), encoded by EPHX2 or EPHX1. PMID 9870464, 11323741.
- arachidonate + O2 -> 15(S)-HPETE in the nucleus. MAR00985 (EC 1.13.11.33), encoded by ALOX15 or ALOX15B. Closed in the default model.
- 15(S)-HPETE + O2 -> 5,6-epoxytetraene + H2O2 in the nucleus. MAR01016 (EC 1.13.11.34), encoded by ALOX5. PMID 9870464, 11323741. Closed in the default model.
- 5,6-epoxytetraene + H2O -> lipoxin B4 in the nucleus. MAR01021 (EC 3.3.2.9, 3.3.2.10), encoded by EPHX2 or EPHX1. PMID 11323741, 9870464. Closed in the default model.
- 5,6-epoxytetraene + H2O <-> lipoxin A4 in the nucleus. MAR01026 (EC 3.3.2.9, 3.3.2.10), encoded by EPHX2 or EPHX1. PMID 9870464, 11323741.
- arachidonate + O2 -> 15(S)-HPETE in the endoplasmic reticulum. MAR00986 (EC 1.13.11.33), encoded by ALOX15 or ALOX15B.
- 15(S)-HPETE + O2 -> 5,6-epoxytetraene + H2O2 in the endoplasmic reticulum. MAR01017 (EC 1.13.11.34), encoded by ALOX5. PMID 9870464, 11323741.
- 5,6-epoxytetraene + H2O <-> lipoxin B4 in the endoplasmic reticulum. MAR01022 (EC 3.3.2.9, 3.3.2.10), encoded by EPHX2 or EPHX1. PMID 11323741, 9870464.
- 5,6-epoxytetraene + H2O <-> lipoxin A4 in the endoplasmic reticulum. MAR01027 (EC 3.3.2.9, 3.3.2.10), encoded by EPHX2 or EPHX1. PMID 9870464, 11323741.
- 11,14,15-THETA <-> 11h-14,15-EETA + H2O in the cytosol. MAR00994 (EC 1.14.14.1), encoded by CYP3A43 or CYP2D6 or CYP3A5 or CYP2C18 or CYP2E1 or CYP2J2 or CYP19A1 or CYP1B1 or CYP2C9 or CYP2C8 or CYP1A1 or CYP1A2 or CYP4B1 or CYP2U1 or CYP3A4 or CYP3A7 or CYP2C19 or CYP2S1 or CYP4F11 or CYP4Z1 or CYP4F12 or CYP4X1 or CYP4F8 or CYP2B6 or CYP2F1 or CYP2A13 or CYP2A7 or CYP2A6.
- arachidonate + H+ + NADPH + O2 -> 15(R)-HETE + H2O + NADP+ in the cytosol. MAR00995 (EC 1.14.99.1), encoded by PTGS2 or PTGS1.
- 15(R)-HETE + O2 -> (5S,6S)-epoxy-(15R)-hydroxy-ETE + H2O in the cytosol. MAR00998 (EC 1.13.11.34), encoded by ALOX5. PMID 11323741, 11323741, 9870464.
- (5S,6S)-epoxy-(15R)-hydroxy-ETE + H2O <-> 15-epi-lipoxin A4 in the cytosol. MAR01002 (EC 3.3.2.9, 3.3.2.10), encoded by EPHX2 or EPHX1. PMID 11323741, 9870464, 11323741.
- (5S,6S)-epoxy-(15R)-hydroxy-ETE + H2O <-> 15-epi-lipoxin B4 in the cytosol. MAR01006 (EC 3.3.2.9, 3.3.2.10), encoded by EPHX2 or EPHX1. PMID 11323741, 11323741, 9870464.
- arachidonate + H+ + NADPH + O2 -> 15(R)-HETE + H2O + NADP+ in the endoplasmic reticulum. MAR00997 (EC 1.14.99.1), encoded by PTGS2 or PTGS1.
- 15(R)-HETE + O2 -> (5S,6S)-epoxy-(15R)-hydroxy-ETE + H2O in the endoplasmic reticulum. MAR01000 (EC 1.13.11.34), encoded by ALOX5. PMID 11323741, 11323741, 9870464.
- (5S,6S)-epoxy-(15R)-hydroxy-ETE + H2O <-> 15-epi-lipoxin A4 in the endoplasmic reticulum. MAR01004 (EC 3.3.2.9, 3.3.2.10), encoded by EPHX2 or EPHX1. PMID 11323741, 9870464, 11323741.
- (5S,6S)-epoxy-(15R)-hydroxy-ETE + H2O <-> 15-epi-lipoxin B4 in the endoplasmic reticulum. MAR01008 (EC 3.3.2.9, 3.3.2.10), encoded by EPHX2 or EPHX1. PMID 11323741, 11323741, 9870464.
- 14,15-DiHETE -> 15(S)-HPETE in the nucleus. MAR01011 (EC 1.13.11.31), encoded by ALOX12. PMID 10224163. Closed in the default model.
- 14,15-DiHETE + 2 H+ + O2 -> H2O + lipoxin B4 in the cytosol. MAR01013 (EC 1.13.11.34), encoded by ALOX5. PMID 9870464, 11323741. Closed in the default model.
- 14,15-DiHETE + 2 H+ + O2 -> H2O + lipoxin B4 in the nucleus. MAR01014 (EC 1.13.11.34), encoded by ALOX5. PMID 9870464, 11323741. Closed in the default model.
- arachidonate + O2 -> 12(S)-HPETE in the cytosol. MAR01029 (EC 1.13.11.31), encoded by ALOX12. Closed in the default model.
- 12(S)-HPETE + 2 GSH -> 12(S)-HETE + GSSG + H2O in the cytosol. MAR01037 (EC 1.13.11.31), encoded by ALOX12.
- 12(S)-HETE + NADP+ -> 12-oxoETE + H+ + NADPH in the cytosol. MAR01040, no gene assigned.
- 12(S)-HETE + H+ + NADPH + O2 -> 12,20-diHETE + H2O + NADP+ in the cytosol. MAR01071 (EC 1.14.13.30), encoded by CYP4F11 or CYP4F22 or CYP4F2 or CYP4F8 or CYP4F3. PMID 3040745.
- 12(S)-HETE + 2 H+ + O2 -> 11,12-dihydroxy-(5E,7E,9E,14Z)-eicosatetraenoate + H2O in the cytosol. MAR01073 (EC 1.13.11.31), encoded by ALOX12.
- 12(S)-HETE + H+ + NADH <-> 12-hetre + NAD+ in the cytosol. MAR01074 (EC 1.3.1.-), encoded by PTGR1 or HSD17B12 or TECRL.
- 12(S)-HETE + 2 H+ + O2 -> H2O + leukotriene B4 in the cytosol. MAR01075 (EC 1.13.11.34), encoded by ALOX5. PMID 9837935, 2377602, 10224163. Closed in the default model.
- 12(S)-HPETE <-> hepoxilin B3 in the cytosol. MAR01041 (EC 5.4.4.-), no gene assigned.
- H2O + hepoxilin B3 <-> trioxilin B3 in the cytosol. MAR01042, no gene assigned.
- 12(S)-HPETE <-> hepoxilin A3 in the cytosol. MAR01043 (EC 1.11.1.9), encoded by GPX7 or PRDX6 or GPX8 or GPX4 or GPX2 or GPX6 or GPX3 or GPX5 or GPX1. PMID 9837935, 3942774, 2377602, 10224163.
- GSH + hepoxilin A3 <-> hepoxilin A3-c in the cytosol. MAR01050 (EC 2.5.1.18), encoded by MGST1 or GSTO2 or GSTP1 or MGST2 or GSTT2 or GSTZ1 or GSTT2B or GSTM1 or GSTM5 or GSTM3 or MGST3 or PTGES or GSTO1 or HPGDS or GSTM4 or GSTA4 or GSTA3 or GSTA5 or GSTK1 or GSTM2 or GSTA1 or GSTA2. PMID 9755286.
- H2O + hepoxilin A3 <-> trioxilin A3 in the cytosol. MAR01055 (EC 3.3.2.9, 3.3.2.10), encoded by EPHX2 or EPHX1. PMID 3942774.
- H+ + hepoxilin A3 + NADPH + O2 -> 20-OH-hepoxilin A3 + H2O + NADP+ in the cytosol. MAR01059 (EC 1.14.13.30), encoded by CYP4F11 or CYP4F22 or CYP4F2 or CYP4F8 or CYP4F3. PMID 9837935, 2377602, 10224163.
- arachidonate + O2 -> 12(S)-HPETE in the extracellular. MAR01030 (EC 1.13.11.31), encoded by ALOX12. Closed in the default model.
- 12(S)-HPETE <-> hepoxilin A3 in the extracellular. MAR01045 (EC 1.11.1.9), encoded by GPX7 or PRDX6 or GPX8 or GPX4 or GPX2 or GPX6 or GPX3 or GPX5 or GPX1. PMID 9837935, 3942774, 2377602, 10224163.
- arachidonate + O2 -> 12(S)-HPETE in the endoplasmic reticulum. MAR01033 (EC 1.13.11.31), encoded by ALOX12.
- 12(S)-HPETE + 2 GSH -> 12(S)-HETE + GSSG + H2O in the endoplasmic reticulum. MAR01039 (EC 1.13.11.31), encoded by ALOX12.
- 12(S)-HETE + H+ + NADPH + O2 -> 12,20-diHETE + H2O + NADP+ in the endoplasmic reticulum. MAR01072 (EC 1.14.13.30), encoded by CYP4F11 or CYP4F22 or CYP4F2 or CYP4F8 or CYP4F3. PMID 3040745.
- 12(S)-HETE + 2 H+ + O2 -> H2O + leukotriene B4 in the endoplasmic reticulum. MAR01077 (EC 1.13.11.34), encoded by ALOX5. PMID 9837935, 2377602, 10224163. Closed in the default model.
- 12(S)-HPETE <-> hepoxilin A3 in the endoplasmic reticulum. MAR01049 (EC 1.11.1.9), encoded by GPX7 or PRDX6 or GPX8 or GPX4 or GPX2 or GPX6 or GPX3 or GPX5 or GPX1. PMID 9837935, 3942774, 2377602, 10224163.
- H2O + hepoxilin A3 <-> trioxilin A3 in the endoplasmic reticulum. MAR01057 (EC 3.3.2.9, 3.3.2.10), encoded by EPHX2 or EPHX1. PMID 3942774.
- H+ + hepoxilin A3 + NADPH + O2 -> 20-OH-hepoxilin A3 + H2O + NADP+ in the endoplasmic reticulum. MAR01061 (EC 1.14.13.30), encoded by CYP4F11 or CYP4F22 or CYP4F2 or CYP4F8 or CYP4F3. PMID 9837935, 2377602, 10224163.
- arachidonate + O2 -> 8(S)-HPETE in the cytosol. MAR01062 (EC 1.13.11.31), encoded by ALOX12.
- 8(S)-HPETE + 2 GSH -> 8(S)-HETE + GSSG + H2O in the cytosol. MAR01063 (EC 1.13.11.31), encoded by ALOX12.
- arachidonate + O2 -> (11R)-HPETE in the cytosol. MAR01064 (EC 1.13.11.31), encoded by ALOX12.
- arachidonyl-CoA + H2O -> arachidonate + CoA + H+ in the peroxisome. MAR03015 (EC 3.1.2.2, 3.1.2.22), encoded by ACOT7 or ACOT2 or PPT1 or BAAT or ACOT4 or ACOT1 or ACOT6 or PPT2 or EGFL8. PMID 10092594, 6151837. Closed in the default model.
- arachidonate + O2 -> 15(S)-HPETE in the peroxisome. MAR00987 (EC 1.13.11.33), encoded by ALOX15 or ALOX15B.
- 15(S)-HPETE + O2 -> 5,6-epoxytetraene + H2O2 in the peroxisome. MAR01018 (EC 1.13.11.34), encoded by ALOX5. PMID 9870464, 11323741.
- 5,6-epoxytetraene + H2O <-> lipoxin B4 in the peroxisome. MAR01023 (EC 3.3.2.9, 3.3.2.10), encoded by EPHX2 or EPHX1. PMID 11323741, 9870464.
- 5,6-epoxytetraene + H2O <-> lipoxin A4 in the peroxisome. MAR01028 (EC 3.3.2.9, 3.3.2.10), encoded by EPHX2 or EPHX1. PMID 9870464, 11323741.
- arachidonate + H+ + NADPH + O2 -> 15(R)-HETE + H2O + NADP+ in the peroxisome. MAR00996 (EC 1.14.99.1), encoded by PTGS2 or PTGS1.
- 15(R)-HETE + O2 -> (5S,6S)-epoxy-(15R)-hydroxy-ETE + H2O in the peroxisome. MAR00999 (EC 1.13.11.34), encoded by ALOX5. PMID 11323741, 11323741, 9870464.
- (5S,6S)-epoxy-(15R)-hydroxy-ETE + H2O <-> 15-epi-lipoxin A4 in the peroxisome. MAR01003 (EC 3.3.2.9, 3.3.2.10), encoded by EPHX2 or EPHX1. PMID 11323741, 9870464, 11323741.
- (5S,6S)-epoxy-(15R)-hydroxy-ETE + H2O <-> 15-epi-lipoxin B4 in the peroxisome. MAR01007 (EC 3.3.2.9, 3.3.2.10), encoded by EPHX2 or EPHX1. PMID 11323741, 11323741, 9870464.
- arachidonate + O2 -> 12(S)-HPETE in the peroxisome. MAR01034 (EC 1.13.11.31), encoded by ALOX12.
- 12(S)-HPETE <-> hepoxilin A3 in the peroxisome. MAR01048 (EC 1.11.1.9), encoded by GPX7 or PRDX6 or GPX8 or GPX4 or GPX2 or GPX6 or GPX3 or GPX5 or GPX1. PMID 9837935, 3942774, 2377602, 10224163.
- GSH + hepoxilin A3 <-> hepoxilin A3-c in the peroxisome. MAR01054 (EC 2.5.1.18), encoded by MGST1 or GSTO2 or GSTP1 or MGST2 or GSTT2 or GSTZ1 or GSTT2B or GSTM1 or GSTM5 or GSTM3 or MGST3 or PTGES or GSTO1 or HPGDS or GSTM4 or GSTA4 or GSTA3 or GSTA5 or GSTK1 or GSTM2 or GSTA1 or GSTA2. PMID 9755286.
- H2O + hepoxilin A3 <-> trioxilin A3 in the peroxisome. MAR01058 (EC 3.3.2.9, 3.3.2.10), encoded by EPHX2 or EPHX1. PMID 3942774.